One subsystem of Bacteroides thetaiotaomicron VPI-5482 (mmundy42/cobrababel), a genome-scale metabolic model of Bacteroides thetaiotaomicron: 7 reactions and 10 genes.
The model file names no subsystems; reactions are grouped by the subsystem or pathway that their identifiers have in BiGG, VMH, KEGG or MetaCyc, so a group may be only a fragment of its pathway.

1. glutamine synthetase, EC 6.3.1.2
   ATP + L-glutamate(1-) + Ammonium => ADP + L-glutamine + H+ + phosphate  (cytosol)
   Genes: 6666666.58896.peg.4627 or 6666666.58896.peg.569 or 6666666.58896.peg.828

2. glutaminase, EC 3.5.1.2
   L-glutamine + H2O => L-glutamate(1-) + Ammonium  (cytosol)
   Genes: 6666666.58896.peg.2751

3. Glutamate Decarboxylase, EC 4.1.1.15
   L-glutamate(1-) + H+ => 4-Aminobutanoate + CO2  (cytosol)
   Genes: 6666666.58896.peg.2750

4. glutamate dehydrogenase (NAD), EC 1.4.1.4
   L-glutamate(1-) + H2O + NAD+ => 2-Oxoglutarate + H+ + NADH + Ammonium  (cytosol)
   Genes: 6666666.58896.peg.2107 or 226186.12.peg.2023

5. glutamate dehydrogenase (NADP), EC 1.4.1.4
   L-glutamate(1-) + H2O + NADP+ <=> 2-Oxoglutarate + H+ + NADPH + Ammonium  (cytosol)
   Genes: 6666666.58896.peg.2107 or 226186.12.peg.2023

6. L-Glutamate:NADP+ oxidoreductase (transaminating), EC 1.4.1.13
   2 L-glutamate(1-) + NADP+ <=> 2-Oxoglutarate + L-glutamine + H+ + NADPH  (cytosol)
   Genes: (6666666.58896.peg.4598 or 6666666.58896.peg.580) and 6666666.58896.peg.581

7. glutamate synthase (NADPH), EC 1.4.1.13
   2-Oxoglutarate + L-glutamine + H+ + NADPH => 2 L-glutamate(1-) + NADP+  (cytosol)
   Genes: 6666666.58896.peg.4598 or (6666666.58896.peg.580 and 6666666.58896.peg.581)

Subsystem: Glutamate metabolism